Ribosome - Brachybacterium sp. NBEC-018
KEGG pathway brha03010
Organism: Brachybacterium sp. NBEC-018 (Prokaryotes > Bacteria > Actinomycetota > Brachybacterium)
The steps and any description are KEGG's general ones. This genome's genes are matched to them by orthology.
Only part of this genome's gene assignments is listed here.
Class: Genetic Information Processing > Translation

Genes:
rplA (NLU66_07615): large subunit ribosomal protein L1 [K02863]
rplJ (NLU66_07620): large subunit ribosomal protein L10 [K02864]
rplK (NLU66_07610): large subunit ribosomal protein L11 [K02867]
rplN (NLU66_07780): large subunit ribosomal protein L14 [K02874]
rplO (NLU66_07825): large subunit ribosomal protein L15 [K02876]
rplP (NLU66_07750): large subunit ribosomal protein L16 [K02878]
rplQ (NLU66_07870): large subunit ribosomal protein L17 [K02879]
rplR (NLU66_07810): large subunit ribosomal protein L18 [K02881]
rplT (NLU66_08680): large subunit ribosomal protein L20 [K02887]
rplU (NLU66_10570): large subunit ribosomal protein L21 [K02888]
rplV (NLU66_07740): large subunit ribosomal protein L22 [K02890]
rplW (NLU66_07725): large subunit ribosomal protein L23 [K02892]
rplX (NLU66_07785): large subunit ribosomal protein L24 [K02895]
NLU66_13295: 50S ribosomal protein L25/general stress protein Ctc [K02897]
rpmA (NLU66_10575): large subunit ribosomal protein L27 [K02899]
rpmB (NLU66_00780): large subunit ribosomal protein L28 [K02902]
rpmB (NLU66_10420): large subunit ribosomal protein L28 [K02902]
rpmC (NLU66_07755): large subunit ribosomal protein L29 [K02904]
rplC (NLU66_07715): large subunit ribosomal protein L3 [K02906]
rpmD (NLU66_07820): large subunit ribosomal protein L30 [K02907]
rpmE (NLU66_09965): 50S ribosomal protein L31 [K02909]
rpmF (NLU66_13350): large subunit ribosomal protein L32 [K02911]
rpmG (NLU66_00785): large subunit ribosomal protein L33 [K02913]
rpmG (NLU66_08910): large subunit ribosomal protein L33 [K02913]
rpmH (NLU66_03040): large subunit ribosomal protein L34 [K02914]
rpmI (NLU66_08675): large subunit ribosomal protein L35 [K02916]
ykgO (NLU66_00800): large subunit ribosomal protein L36 [K02919]
rpmJ (NLU66_07850): large subunit ribosomal protein L36 [K02919]
rplD (NLU66_07720): large subunit ribosomal protein L4 [K02926]
rplE (NLU66_07790): large subunit ribosomal protein L5 [K02931]
rplL (NLU66_07625): large subunit ribosomal protein L7/L12 [K02935]
rplI (NLU66_03165): large subunit ribosomal protein L9 [K02939]
rpsA (NLU66_12475): small subunit ribosomal protein S1 [K02945]
rpsK (NLU66_07860): small subunit ribosomal protein S11 [K02948]
rpsL (NLU66_07670): small subunit ribosomal protein S12 [K02950]
rpsM (NLU66_07855): small subunit ribosomal protein S13 [K02952]
rpsO (NLU66_14885): small subunit ribosomal protein S15 [K02956]
rpsP (NLU66_15080): small subunit ribosomal protein S16 [K02959]
rpsQ (NLU66_07760): small subunit ribosomal protein S17 [K02961]
rpsR (NLU66_03160): small subunit ribosomal protein S18 [K02963]
rpsS (NLU66_07735): small subunit ribosomal protein S19 [K02965]
rpsB (NLU66_15005): small subunit ribosomal protein S2 [K02967]
rpsC (NLU66_07745): small subunit ribosomal protein S3 [K02982]
rpsD (NLU66_11715): small subunit ribosomal protein S4 [K02986]
rpsE (NLU66_07815): small subunit ribosomal protein S5 [K02988]
rpsF (NLU66_03150): small subunit ribosomal protein S6 [K02990]
rpsG (NLU66_07675): small subunit ribosomal protein S7 [K02992]
rpsH (NLU66_07800): small subunit ribosomal protein S8 [K02994]
rpsI (NLU66_07970): small subunit ribosomal protein S9 [K02996]
